Flavobacterium johnsonia johnsoniae UW101 SEED model (ModelSEED/ProjectNotebooks): Mannose Metabolism
Organism: an organism or community that the file does not name
3 reactions and 3 genes.

- D-mannose-6-phosphate <=> D-fructose-6-phosphate in the cytosol. D-Mannose-6-phosphate ketol-isomerase (EC 5.3.1.8), encoded by (peg.264) or (peg.353).
- D-mannose-6-phosphate <=> D-Mannose1-phosphate in the cytosol. D-Mannose 6-phosphate 1,6-phosphomutase (EC 5.4.2.8), encoded by peg.4465.
- GDP + D-Mannose1-phosphate <=> Phosphate + H+ + GDP-mannose in the cytosol. GDP:D-mannose-1-phosphate guanylyltransferase (EC 2.7.7.22), encoded by peg.353.

Genes: peg.264, peg.353, peg.4465